# Citrate cycle (TCA cycle) - Planococcus sp. MB-3u-03
KEGG pathway plx00020
Organism: Planococcus sp. MB-3u-03 (Prokaryotes > Bacteria > Bacilli > Planococcus)
Genes are placed on KEGG's reference pathway by orthology. The organism may not use every step.
Class: Metabolism > Carbohydrate metabolism

The citrate cycle (TCA cycle, Krebs cycle) is an important aerobic pathway for the final steps of the oxidation of carbohydrates and fatty acids. The cycle starts with acetyl-CoA, the activated form of acetate, derived from glycolysis and pyruvate oxidation for carbohydrates and from beta oxidation of fatty acids. The two-carbon acetyl group in acetyl-CoA is transferred to the four-carbon compound of oxaloacetate to form the six-carbon compound of citrate. In a series of reactions two carbons in citrate are oxidized to CO2 and the reaction pathway supplies NADH for use in the oxidative phosphorylation and other metabolic processes. The pathway also supplies important precursor metabolites including 2-oxoglutarate. At the end of the cycle the remaining four-carbon part is transformed back to oxaloacetate. According to the genome sequence data, many organisms seem to lack genes for the full cycle, but contain genes for specific segments.

## Pyruvate oxidation, pyruvate => acetyl-CoA (module M00307, complete in this genome)
1) Pyruvate + Thiamin diphosphate => 2-(alpha-Hydroxyethyl)thiamine diphosphate. Pyruvate + Thiamin diphosphate <=> 2-(alpha-Hydroxyethyl)thiamine diphosphate + CO2 (R00014, EC 1.2.4.1). Catalysed by pyruvate dehydrogenase E1 component subunit alpha: pdhA (CW734_11900); pyruvate dehydrogenase E1 component subunit beta: CW734_11895.
2) 2-(alpha-Hydroxyethyl)thiamine diphosphate + Enzyme N6-(lipoyl)lysine <=> [Dihydrolipoyllysine-residue acetyltransferase] S-acetyldihydrolipoyllysine + Thiamin diphosphate (R03270, EC 1.2.4.1). Catalysed by pyruvate dehydrogenase E1 component subunit alpha: pdhA; pyruvate dehydrogenase E1 component subunit beta: CW734_11895.
3) [Dihydrolipoyllysine-residue acetyltransferase] S-acetyldihydrolipoyllysine <=> Acetyl-CoA + Enzyme N6-(dihydrolipoyl)lysine. Acetyl-CoA + Enzyme N6-(dihydrolipoyl)lysine <=> CoA + [Dihydrolipoyllysine-residue acetyltransferase] S-acetyldihydrolipoyllysine (R02569, EC 2.3.1.12). Catalysed by pyruvate dehydrogenase E2 component (dihydrolipoyllysine-residue acetyltransferase): CW734_11890.
* Alternative to steps 1-3: Pyruvate => Acetyl-CoA. Pyruvate + CoA + NAD+ <=> Acetyl-CoA + CO2 + NADH + H+ (R00209, EC 1.2.1.104). Catalysed by pyruvate dehydrogenase E1 component subunit alpha: pdhA; pyruvate dehydrogenase E1 component subunit beta: CW734_11895; dihydrolipoyl dehydrogenase: lpdA (CW734_09300), lpdA (CW734_11885); pyruvate dehydrogenase E2 component (dihydrolipoyllysine-residue acetyltransferase): CW734_11890.
4) Enzyme N6-(dihydrolipoyl)lysine <=> Enzyme N6-(lipoyl)lysine. Enzyme N6-(dihydrolipoyl)lysine + NAD+ <=> Enzyme N6-(lipoyl)lysine + NADH + H+ (R07618, EC 1.8.1.4). Catalysed by dihydrolipoyl dehydrogenase: lpdA.

## Citrate cycle (TCA cycle, Krebs cycle) (module M00009, partly present)
1) Acetyl-CoA + Oxaloacetate <=> Citrate. Citrate + CoA <=> Acetyl-CoA + H2O + Oxaloacetate (R00351, EC 2.3.3.1, 2.3.3.5). Catalysed by citrate synthase: CW734_02085, CW734_10125.
2) Citrate <=> Isocitrate. Reaction R01325 then R01900 or R01324. No gene is listed for this step.
3) Isocitrate => 2-Oxoglutarate. Reaction R01899 then R00268 or R00267 or R00709. No gene is listed for this step.
4) 2-Oxoglutarate + Enzyme N6-(lipoyl)lysine => [Dihydrolipoyllysine-residue succinyltransferase] S-succinyldihydrolipoyllysine. Reaction R00621 then R03316 or R01700. No gene is listed for this step.
5) [Dihydrolipoyllysine-residue succinyltransferase] S-succinyldihydrolipoyllysine <=> Succinyl-CoA + Enzyme N6-(dihydrolipoyl)lysine. Succinyl-CoA + Enzyme N6-(dihydrolipoyl)lysine <=> CoA + [Dihydrolipoyllysine-residue succinyltransferase] S-succinyldihydrolipoyllysine (R02570, EC 2.3.1.61). Catalysed by 2-oxoglutarate dehydrogenase E2 component (dihydrolipoamide succinyltransferase): CW734_10255.
6) Enzyme N6-(dihydrolipoyl)lysine <=> Enzyme N6-(lipoyl)lysine. Reaction R07618 (lpdA), as in step 4 of module M00307.
7) Succinyl-CoA <=> Succinate. ATP + Succinate + CoA <=> ADP + Orthophosphate + Succinyl-CoA (R00405, EC 6.2.1.5). Catalysed by succinyl-CoA synthetase alpha subunit: CW734_11295; succinyl-CoA synthetase beta subunit: CW734_11300. Alternatively: Succinyl-CoA + Acetate <=> Acetyl-CoA + Succinate (R10343, EC 2.8.3.18). Catalysed by succinyl-CoA:acetate CoA-transferase: CW734_15855, CW734_15865.
8) Succinate <=> Fumarate. Quinone + Succinate <=> Hydroquinone + Fumarate (R02164, EC 1.3.5.1). Catalysed by succinate dehydrogenase flavoprotein subunit: CW734_08250; succinate dehydrogenase iron-sulfur subunit: CW734_08255; succinate dehydrogenase cytochrome b subunit: CW734_08245.
9) Fumarate <=> (S)-Malate. (S)-Malate <=> Fumarate + H2O (R01082, EC 4.2.1.2). Catalysed by fumarate hydratase, class II: fumC (CW734_03215).
10) (S)-Malate => Oxaloacetate. (S)-Malate + NAD+ <=> Oxaloacetate + NADH + H+ (R00342, EC 1.1.1.37). Catalysed by malate dehydrogenase: mdh (CW734_08030). Alternatively: (S)-Malate + Quinone <=> Oxaloacetate + Hydroquinone (R00361, EC 1.1.5.4). Catalysed by malate dehydrogenase (quinone): mqo (CW734_17645).

## Further reactions
* Pyruvate => Oxaloacetate. ATP + Pyruvate + HCO3- <=> ADP + Orthophosphate + Oxaloacetate (R00344, EC 6.4.1.1). Catalysed by pyruvate carboxylase: pyc (CW734_11805).

## Compounds on the reference map, across all species
Pyruvate; Acetyl-CoA; 2-Oxoglutarate; Oxaloacetate; Succinate; Thiamin diphosphate; Phosphoenolpyruvate; Succinyl-CoA; Fumarate; (S)-Malate; Citrate; Isocitrate; cis-Aconitate; 2-(alpha-Hydroxyethyl)thiamine diphosphate; Oxalosuccinate; 3-Carboxy-1-hydroxypropyl-ThPP; Enzyme N6-(lipoyl)lysine; Enzyme N6-(dihydrolipoyl)lysine; [Dihydrolipoyllysine-residue succinyltransferase] S-succinyldihydrolipoyllysine; [Dihydrolipoyllysine-residue acetyltransferase] S-acetyldihydrolipoyllysine

## Modules complete in this genome
* Pyruvate oxidation, pyruvate => acetyl-CoA (M00307)

## Related pathways
* Glycolysis / Gluconeogenesis; Ascorbate and aldarate metabolism; Fatty acid biosynthesis; Fatty acid degradation; Oxidative phosphorylation; Arginine biosynthesis; Alanine, aspartate and glutamate metabolism; Valine, leucine and isoleucine degradation; Tyrosine metabolism; D-Amino acid metabolism; Glyoxylate and dicarboxylate metabolism
